One subsystem of Path2Models BMID000000140965, a genome-scale metabolic model of Verrucosispora maris (strain AB-18-032): 40 reactions and 85 genes.
The model assigns no subsystems; reactions are grouped by the KEGG pathway of their KEGG reaction, so a group may be only a fragment of its pathway. Arrows are two-way because the pipeline did not curate directions.

1. D-fructose-1,6-bisphosphate D-glyceraldehyde-3-phosphate-lyase (glycerone-phosphate-forming), EC 4.1.2.13
   D-fructofuranose 1,6-bisphosphate(4-) ⇌ D-glyceraldehyde 3-phosphate + glycerone phosphate  (intracellular)
   Genes: VAB18032_05170 or MetaCyc_GI1P_138_MONOMER

2. D-glyceraldehyde-3-phosphate:NAD+ oxidoreductase (phosphorylating), EC 1.2.1.12, 1.2.1.13, 1.2.1.59
   H(+) + NADH(2-) + 3-phosphonato-D-glyceroyl phosphate(4-) ⇌ D-glyceraldehyde 3-phosphate + NAD(+) + phosphate  (intracellular)
   Genes: VAB18032_26020 or MetaCyc_GI1P_4309_MONOMER

3. D-glyceraldehyde-3-phosphate aldose-ketose-isomerase, EC 5.3.1.1
   glycerone phosphate ⇌ D-glyceraldehyde 3-phosphate  (intracellular)
   Genes: VAB18032_26010 or MetaCyc_GI1P_4307_MONOMER

4. D-glyceraldehyde-3-phosphate:NADP+ oxidoreductase (phosphorylating), EC 1.2.1.13, 1.2.1.59
   H(+) + 3-phosphonato-D-glyceroyl phosphate(4-) + NADPH ⇌ NADP(+) + D-glyceraldehyde 3-phosphate + phosphate  (intracellular)
   Genes: VAB18032_26020

5. D-glyceraldehyde-3-phosphate:ferredoxin oxidoreductase, EC 1.2.7.5, 1.2.7.6
   2 H(+) + 3-phospho-D-glycerate + 2 reduced ferredoxin ⇌ 2 oxidized ferredoxin + H2O + D-glyceraldehyde 3-phosphate  (intracellular)

6. pyruvate:ferredoxin 2-oxidoreductase (CoA-acetylating), EC 1.2.7.-, 1.2.7.1
   H(+) + CO(2) + reduced ferredoxin + acetyl-CoA(4-) ⇌ CoA + oxidized ferredoxin + pyruvate  (intracellular)
   Genes: VAB18032_05030 or VAB18032_05035 or VAB18032_05040 or VAB18032_08795 or VAB18032_11110 or VAB18032_17605 or VAB18032_18240 or VAB18032_18245 or VAB18032_23695 or VAB18032_23700 or VAB18032_23705 or VAB18032_27391 or VAB18032_27731

7. pyruvate:thiamin diphosphate acetaldehydetransferase (decarboxylating), EC 1.2.4.1, 2.2.1.6, 4.1.1.1
   H(+) + H(+) + pyruvate + Thiamine diphosphate ⇌ CO(2) + 2-Hydroxyethyl-ThPP  (intracellular)
   Genes: VAB18032_05035 or VAB18032_05040 or VAB18032_11110 or VAB18032_18240 or VAB18032_18245 or VAB18032_23700 or VAB18032_23705 or VAB18032_27731 or VAB18032_10995 or VAB18032_11195 or VAB18032_11200 or VAB18032_20640 or VAB18032_22255 or VAB18032_05030 or VAB18032_08795 or VAB18032_17605 or VAB18032_23695 or VAB18032_27391 or MetaCyc_GI1P_112_MONOMER or MetaCyc_GI1P_3845_MONOMER or MetaCyc_GI1P_4628_MONOMER

8. R03270, EC 1.2.4.1
   H(+) + [Dihydrolipoyllysine-residue acetyltransferase] S-acetyldihydrolipoyllysine + Thiamine diphosphate ⇌ 2-Hydroxyethyl-ThPP + Enzyme N6-(lipoyl)lysine  (intracellular)
   Genes: VAB18032_05035 or VAB18032_05040 or VAB18032_11110 or VAB18032_18240 or VAB18032_18245 or VAB18032_23700 or VAB18032_23705 or VAB18032_27731 or VAB18032_05030 or VAB18032_08795 or VAB18032_17605 or VAB18032_23695 or VAB18032_27391

9. enzyme N6-(dihydrolipoyl)lysine:NAD+ oxidoreductase, EC 1.8.1.4
   H(+) + NADH(2-) + Enzyme N6-(lipoyl)lysine ⇌ dihydrolipoylprotein + NAD(+)  (intracellular)
   Genes: VAB18032_08795 or VAB18032_17605 or VAB18032_27391 or VAB18032_08035 or VAB18032_08040 or VAB18032_27396 or VAB18032_29961 or VAB18032_27721 or VAB18032_05030 or VAB18032_05035 or VAB18032_05040 or VAB18032_11110 or VAB18032_18240 or VAB18032_18245 or VAB18032_23695 or VAB18032_23700 or VAB18032_23705 or VAB18032_27731

10. acetyl-CoA:enzyme N6-(dihydrolipoyl)lysine S-acetyltransferase, EC 2.3.1.12
   dihydrolipoylprotein + acetyl-CoA(4-) ⇌ CoA + [Dihydrolipoyllysine-residue acetyltransferase] S-acetyldihydrolipoyllysine  (intracellular)
   Genes: VAB18032_05030 or VAB18032_23695 or VAB18032_05035 or VAB18032_05040 or VAB18032_08795 or VAB18032_11110 or VAB18032_17605 or VAB18032_18240 or VAB18032_18245 or VAB18032_23700 or VAB18032_23705 or VAB18032_27391 or VAB18032_27731

11. ethanol:NAD+ oxidoreductase, EC 1.1.1.1, 1.1.1.6, 1.1.1.71, 1.1.1.78
   H(+) + NADH(2-) + acetaldehyde ⇌ ethanol + NAD(+)  (intracellular)
   Genes: VAB18032_13675

12. Ethanol:NADP+ oxidoreductase, EC 1.1.1.1, 1.1.1.184, 1.1.1.191, 1.1.1.2, 1.1.1.21, 1.1.1.215, 1.1.1.263, 1.1.1.265, 1.1.1.283, 1.1.1.71, 1.1.1.72, 1.1.1.79, 1.1.1.91
   H(+) + NADPH + acetaldehyde ⇌ ethanol + NADP(+)  (intracellular)
   Genes: VAB18032_13675

13. ethanol:cytochrome c oxidoreductase, EC 1.1.2.8
   2 H(+) + 2 ferrocytochrome c + acetaldehyde ⇌ 2 ferricytochrome c + ethanol  (intracellular)
   Genes: VAB18032_13675

14. ethanol:cytochrome c oxidoreductase, EC 1.1.2.7
   2 H(+) + 2 a reduced cytochrome cL + acetaldehyde ⇌ ethanol + 2 Cytochrome cL  (intracellular)
   Genes: VAB18032_13675

15. Acetaldehyde:NAD+ oxidoreductase, EC 1.17.1.4, 1.2.1.18, 1.2.1.19, 1.2.1.21, 1.2.1.22, 1.2.1.24, 1.2.1.28, 1.2.1.3, 1.2.1.31, 1.2.1.32, 1.2.1.36, 1.2.1.39, 1.2.1.41, 1.2.1.46, 1.2.1.47, 1.2.1.48, 1.2.1.5, 1.2.1.69, 1.2.1.8, 1.5.1.12
   H2O + acetaldehyde + NAD(+) ⇌ 2 H(+) + NADH(2-) + acetate  (intracellular)
   Genes: MetaCyc_GI1P_496_MONOMER or MetaCyc_GI1P_525_MONOMER or MetaCyc_GI1P_849_MONOMER or MetaCyc_GI1P_850_MONOMER or MetaCyc_GI1P_1028_MONOMER or MetaCyc_GI1P_1029_MONOMER or MetaCyc_GI1P_1485_MONOMER or MetaCyc_GI1P_1975_MONOMER or MetaCyc_GI1P_2654_MONOMER or MetaCyc_GI1P_3049_MONOMER or MetaCyc_GI1P_3234_MONOMER or MetaCyc_GI1P_4077_MONOMER or MetaCyc_GI1P_4986_MONOMER

16. Acetate:CoA ligase (AMP-forming), EC 6.2.1.1
   diphosphate(3-) + AMP + acetyl-CoA(4-) ⇌ CoA + acetate + ATP  (intracellular)
   Genes: VAB18032_06260 or MetaCyc_GI1P_358_MONOMER

17. Acetate:CoA ligase (ADP-forming), EC 6.2.1.13
   CoA + acetate + ATP ⇌ acetyl-CoA(4-) + ADP + phosphate  (intracellular)
   Genes: VAB18032_06260

18. (S)-Lactate:NAD+ oxidoreductase, EC 1.1.1.27
   H(+) + NADH(2-) + pyruvate ⇌ (S)-lactate + NAD(+)  (intracellular)
   Genes: MetaCyc_GI1P_5200_MONOMER

19. GTP:oxaloacetate carboxy-lyase (adding GTP;phosphoenolpyruvate-forming), EC 4.1.1.32
   H(+) + oxaloacetate + GTP ⇌ CO(2) + GDP(2-) + phosphoenolpyruvate  (intracellular)
   Genes: VAB18032_08965 or VAB18032_09140 or MetaCyc_GI1P_932_MONOMER or MetaCyc_GI1P_897_MONOMER

20. ITP:oxaloacetate carboxy-lyase (adding ITP; phosphoenolpyruvate-forming), EC 4.1.1.32, 4.1.1.49
   H(+) + CO(2) + phosphoenolpyruvate + IDP ⇌ ITP(3-) + oxaloacetate  (intracellular)
   Genes: VAB18032_08965 or VAB18032_09140

21. ATP:oxaloacetate carboxy-lyase (transphosphorylating;phosphoenolpyruvate-forming), EC 4.1.1.49
   CO(2) + ADP + phosphoenolpyruvate ⇌ ATP + oxaloacetate  (intracellular)
   Genes: VAB18032_08965 or VAB18032_09140 or MetaCyc_GI1P_932_MONOMER

22. ATP:pyruvate 2-O-phosphotransferase, EC 2.7.1.40
   pyruvate + ATP ⇌ H(+) + ADP + phosphoenolpyruvate  (intracellular)
   Genes: VAB18032_26330 or VAB18032_28561 or MetaCyc_GI1P_4372_MONOMER

23. 2-phospho-D-glycerate hydro-lyase (phosphoenolpyruvate-forming), EC 4.2.1.11
   H2O + phosphoenolpyruvate ⇌ 2-phospho-D-glycerate  (intracellular)
   Genes: VAB18032_09175 or MetaCyc_GI1P_939_MONOMER

24. 2-Phospho-D-glycerate 2,3-phosphomutase, EC 5.4.2.1, 5.4.2.4
   3-phospho-D-glycerate ⇌ 2-phospho-D-glycerate  (intracellular)
   Genes: VAB18032_01900 or VAB18032_20355 or VAB18032_27611 or VAB18032_28456 or MetaCyc_GI1P_284_MONOMER or MetaCyc_GI1P_3176_MONOMER or MetaCyc_GI1P_3698_MONOMER or MetaCyc_GI1P_4603_MONOMER or MetaCyc_GI1P_4773_MONOMER or MetaCyc_GI1P_5488_MONOMER

25. ATP:D-fructose-6-phosphate 1-phosphotransferase, EC 2.7.1.11
   H(+) + D-fructofuranose 1,6-bisphosphate(4-) + ADP ⇌ ATP + beta-D-fructofuranose 6-phosphate(2-)  (intracellular)
   Genes: VAB18032_27046 or VAB18032_09035 or MetaCyc_GI1P_4490_MONOMER

26. D-Fructose-1,6-bisphosphate 1-phosphohydrolase, EC 3.1.3.11
   H2O + D-fructofuranose 1,6-bisphosphate(4-) ⇌ beta-D-fructofuranose 6-phosphate(2-) + phosphate  (intracellular)
   Genes: VAB18032_09035 or VAB18032_27046 or MetaCyc_GI1P_911_MONOMER

27. alpha-D-Glucose 6-phosphate ketol-isomerase, EC 5.3.1.9
   beta-D-fructofuranose 6-phosphate(2-) ⇌ alpha-D-glucose 6-phosphate(2-)  (intracellular)
   Genes: VAB18032_24125 or VAB18032_25980 or MetaCyc_GI1P_3929_MONOMER

28. alpha-D-Glucose 1-phosphate 1,6-phosphomutase, EC 5.4.2.10, 5.4.2.2, 5.4.2.5, 5.4.2.6, 5.4.2.8
   alpha-D-glucose 6-phosphate(2-) ⇌ alpha-D-glucose 1-phosphate(2-)  (intracellular)
   Genes: VAB18032_13950 or MetaCyc_GI1P_854_MONOMER or MetaCyc_GI1P_1903_MONOMER

29. alpha-D-Glucose 6-phosphate ketol-isomerase, EC 5.1.3.15, 5.3.1.9
   alpha-D-glucose 6-phosphate(2-) ⇌ beta-D-glucose 6-phosphate(2-)  (intracellular)
   Genes: VAB18032_24125 or VAB18032_25980

30. D-glucose-6-phosphate aldose-ketose-isomerase, EC 5.3.1.9
   beta-D-fructofuranose 6-phosphate(2-) ⇌ beta-D-glucose 6-phosphate(2-)  (intracellular)
   Genes: VAB18032_24125 or VAB18032_25980 or MetaCyc_GI1P_3929_MONOMER or MetaCyc_GI1P_4301_MONOMER

31. ATP:beta-D-glucose 6-phosphotransferase, EC 2.7.1.1, 2.7.1.2
   H(+) + beta-D-glucose 6-phosphate(2-) + ADP ⇌ beta-D-glucose + ATP  (intracellular)
   Genes: VAB18032_02395 or VAB18032_09135 or VAB18032_27106 or VAB18032_01715

32. Polyphosphate:D-glucose 6-phosphotransferase, EC 2.7.1.63
   beta-D-glucose + an oligophosphate ⇌ an oligophosphate + beta-D-glucose 6-phosphate(2-)  (intracellular)
   Genes: VAB18032_01715 or VAB18032_02395 or VAB18032_09135 or VAB18032_27106

33. Polyphosphate:D-glucose 6-phosphotransferase, EC 2.7.1.63
   an oligophosphate + alpha-D-glucose ⇌ an oligophosphate + alpha-D-glucose 6-phosphate(2-)  (intracellular)
   Genes: VAB18032_01715 or VAB18032_02395 or VAB18032_09135 or VAB18032_27106

34. ATP:alpha-D-glucose 6-phosphotransferase, EC 2.7.1.1, 2.7.1.2
   H(+) + alpha-D-glucose 6-phosphate(2-) + ADP ⇌ ATP + alpha-D-glucose  (intracellular)
   Genes: VAB18032_02395 or VAB18032_09135 or VAB18032_27106 or VAB18032_01715

35. alpha-D-Glucose 6-phosphate phosphohydrolase, EC 3.1.3.9
   H2O + alpha-D-glucose 6-phosphate(2-) ⇌ phosphate + alpha-D-glucose  (intracellular)
   Genes: VAB18032_01715 or VAB18032_02395 or VAB18032_09135 or VAB18032_27106

36. ADP:D-glucose 6-phosphotransferase, EC 2.7.1.147
   H(+) + AMP + alpha-D-glucose 6-phosphate(2-) ⇌ ADP + alpha-D-glucose  (intracellular)
   Genes: VAB18032_01715 or VAB18032_02395 or VAB18032_09135 or VAB18032_27106

37. D-glucose 1-epimerase, EC 5.1.3.3
   beta-D-glucose ⇌ alpha-D-glucose  (intracellular)

38. ADP:D-glucose 6-phosphotransferase, EC 2.7.1.147
   H(+) + AMP + beta-D-glucose 6-phosphate(2-) ⇌ beta-D-glucose + ADP  (intracellular)
   Genes: VAB18032_01715 or VAB18032_02395 or VAB18032_09135 or VAB18032_27106

39. ADP:D-fructose-6-phosphate 1-phosphotransferase, EC 2.7.1.146
   H(+) + AMP + D-fructofuranose 1,6-bisphosphate(4-) ⇌ ADP + beta-D-fructofuranose 6-phosphate(2-)  (intracellular)
   Genes: VAB18032_09035 or VAB18032_27046

40. ATP:3-phospho-D-glycerate 1-phosphotransferase, EC 2.7.2.3
   3-phosphonato-D-glyceroyl phosphate(4-) + ADP ⇌ 3-phospho-D-glycerate + ATP  (intracellular)
   Genes: VAB18032_26015 or MetaCyc_GI1P_4308_MONOMER

Genes: VAB18032_05170, MetaCyc_GI1P_138_MONOMER, VAB18032_13675, VAB18032_05035, VAB18032_05040, VAB18032_11110, VAB18032_18240, VAB18032_18245, VAB18032_23700, VAB18032_23705, VAB18032_27731, VAB18032_10995, VAB18032_11195, VAB18032_11200, VAB18032_20640, VAB18032_22255, VAB18032_05030, VAB18032_08795, VAB18032_17605, VAB18032_23695, VAB18032_27391, MetaCyc_GI1P_112_MONOMER, MetaCyc_GI1P_3845_MONOMER, MetaCyc_GI1P_4628_MONOMER, VAB18032_26330, VAB18032_28561, MetaCyc_GI1P_4372_MONOMER, VAB18032_09175, MetaCyc_GI1P_939_MONOMER, VAB18032_01900, VAB18032_20355, VAB18032_27611, VAB18032_28456, MetaCyc_GI1P_284_MONOMER, MetaCyc_GI1P_3176_MONOMER, MetaCyc_GI1P_3698_MONOMER, MetaCyc_GI1P_4603_MONOMER, MetaCyc_GI1P_4773_MONOMER, MetaCyc_GI1P_5488_MONOMER, VAB18032_26020, MetaCyc_GI1P_4309_MONOMER, VAB18032_26010, MetaCyc_GI1P_4307_MONOMER, VAB18032_27046, VAB18032_09035, MetaCyc_GI1P_4490_MONOMER, MetaCyc_GI1P_911_MONOMER, VAB18032_24125, VAB18032_25980, MetaCyc_GI1P_3929_MONOMER, VAB18032_13950, MetaCyc_GI1P_854_MONOMER, MetaCyc_GI1P_1903_MONOMER, MetaCyc_GI1P_4301_MONOMER, VAB18032_02395, VAB18032_09135, VAB18032_27106, VAB18032_01715, VAB18032_08035, VAB18032_08040, VAB18032_27396, VAB18032_29961, VAB18032_27721, VAB18032_26015, MetaCyc_GI1P_4308_MONOMER, VAB18032_08965, VAB18032_09140, MetaCyc_GI1P_932_MONOMER, MetaCyc_GI1P_897_MONOMER, VAB18032_06260, MetaCyc_GI1P_358_MONOMER, MetaCyc_GI1P_496_MONOMER, MetaCyc_GI1P_525_MONOMER, MetaCyc_GI1P_849_MONOMER, MetaCyc_GI1P_850_MONOMER, MetaCyc_GI1P_1028_MONOMER, MetaCyc_GI1P_1029_MONOMER, MetaCyc_GI1P_1485_MONOMER, MetaCyc_GI1P_1975_MONOMER, MetaCyc_GI1P_2654_MONOMER, MetaCyc_GI1P_3049_MONOMER, MetaCyc_GI1P_3234_MONOMER, MetaCyc_GI1P_4077_MONOMER, MetaCyc_GI1P_4986_MONOMER, MetaCyc_GI1P_5200_MONOMER

Subsystem: Glycolysis / Gluconeogenesis